# Sulfur cycle - Micrococcus yunnanensis
KEGG pathway myu01320
Organism: Micrococcus yunnanensis (Prokaryotes > Bacteria > Actinomycetota > Micrococcus)
Projected from a reference pathway through KEGG orthologs, so not all of it need apply to this organism.
Only part of this genome's gene assignments is listed here.
Class: Pathway map

Sulfur is one of the six most common chemical elements CHNOPS that constitute living organisms. This map shows a biogeochemical cycle of sulfur compounds and how different microorganisms are responsible for chemical transformations under different environments including atmospheric, hydrospheric and lithospheric environments. Details of chemical reactions and responsible enzymes are shown in map00920 for Sulfur metabolism. Here chemical transformations are represented by KEGG modules, including sulfur reduction from elemental sulfur to hydrogen sulfide by sulfur-reducing bacteria and archaea, sulfide oxidation from hydrogen sulfide to elemental sulfur by sulfur-oxidizing phototrophs, sulfur oxidataion from thiosulfate to sulfate by sulfur-oxidizing chemotrophs, dissimilatory sulfate reduction by sulfate-reducing bacteria and archaea, and assimilatory sulfate reduction by both prokaryotes and eukaryotes excluding animals.

Assimilatory sulfate reduction, sulfate => H2S (module M00176, partly present):
1) Sulfate => Adenylyl sulfate. ATP + Sulfate <=> Diphosphate + Adenylyl sulfate (R00529, EC 2.7.7.4). Catalysed by sulfate adenylyltransferase subunit 1: M8233_04660; sulfate adenylyltransferase subunit 2: cysD (M8233_04655).
2) Adenylyl sulfate => 3'-Phosphoadenylyl sulfate. Reaction R00509.
3) 3'-Phosphoadenylyl sulfate => Sulfite. Thioredoxin + 3'-Phosphoadenylyl sulfate <=> Thioredoxin disulfide + Sulfite + Adenosine 3',5'-bisphosphate (R02021, EC 1.8.4.8). Catalysed by phosphoadenosine phosphosulfate reductase: M8233_04650.
4) Sulfite => Hydrogen sulfide. Hydrogen sulfide + 6 Oxidized ferredoxin + 3 H2O <=> Sulfite + 6 Reduced ferredoxin + 6 H+ (R00859, EC 1.8.7.1). Catalysed by sulfite reductase (ferredoxin): M8233_04645.

Further reactions:
- Hydrogen sulfide => L-Cysteine. O-Acetyl-L-serine + Hydrogen sulfide <=> L-Cysteine + Acetate (R00897, EC 2.5.1.47). Catalysed by cysteine synthase: cysK (M8233_04415).

Modules complete in this genome:
- Cysteine biosynthesis, serine => cysteine (M00021)
